De Novo Triacylglycerol Biosynthesis TG(10:0/12:0/a-15:0) (SMP0104862, PW105903)

Organism: Rattus norvegicus
Category: Metabolic

Description:
A triglyceride (TG, triacylglycerol, TAG, or triacylglyceride) is an ester derived from glycerol and three fatty acids. Triglycerides are the main constituents of body fat in humans and other animals, as well as vegetable fat. They are also present in the blood to enable the bidirectional transference of adipose fat and blood glucose from the liver, and are a major component of human skin oils (Wikipedia). De novo biosynthesis of triglycerides is also known as the phosphatidic acid pathway, and it is mainly associated with the liver and adipose tissue. All membrane-localized enzymes are coloured dark green in the image. First, dihydroxyacetone phosphate (or glycerone phosphate) from glycolysis is used by the cytosolic enzyme glycerol-3-phosphate dehydrogenase [NAD(+)] to synthesize sn-glycerol 3-phosphate. Second, the mitochondrial outer membrane enzyme glycerol-3-phosphate acyltransferase esterifies an acyl-group to the sn-1 position of sn-glycerol 3-phosphate to form 1-acyl-sn-glycerol 3-phosphate (lysophosphatidic acid or LPA). The next three steps are localized to the endoplasmic reticulum membrane. The enzyme 1-acyl-sn-glycerol-3-phosphate acyltransferase converts LPA into phosphatidic acid (1,2-diacyl-sn-glycerol 3-phosphate) by esterifying an acyl-group to the sn-2 position of the glycerol backbone. Next, magnesium-dependent phosphatidate phosphatase catalyzes the conversion of phosphatidic acid into diacylglycerol. Last, the enzyme diacylglycerol O-acyltransferase synthesizes triacylglycerol from diacylglycerol and a fatty acyl-CoA.

Reactions:
1. NADH + Dihydroxyacetone phosphate + Hydrogen Ion => NAD + Glycerol 3-phosphate; catalyst: Glycerol-3-phosphate dehydrogenase [NAD(+)], cytoplasmic (Gpd1l)
2. Decanoyl-CoA + Glycerol 3-phosphate => Coenzyme A + LPA(10:0/0:0); catalyst: Glycerol-3-phosphate acyltransferase 2, mitochondrial (Gpat2)
3. Transport: LPA(10:0/0:0) [Mitochondrial Outer Membrane] => LPA(10:0/0:0) [Endoplasmic Reticulum Membrane]
4. Lauroyl-CoA + LPA(10:0/0:0) => Coenzyme A + PA(10:0/12:0); catalyst: 1-acylglycerol-3-phosphate O-acyltransferase 1
5. PA(10:0/12:0) + Water => DG(10:0/12:0/0:0) + Phosphate; catalyst: Lipin 2
6. Anteisopentadecanoyl-CoA + DG(10:0/12:0/0:0) => Coenzyme A + TG(10:0/12:0/a-15:0); catalyst: Diacylglycerol O-acyltransferase (Dgat1)

Linked pathways:
Glycolysis via Dihydroxyacetone phosphate

Proteins:
Glycerol-3-phosphate dehydrogenase [NAD(+)] (Gpd1l, D3ZAP9); Glycerol-3-phosphate acyltransferase 2, mitochondrial (Gpat2, D3ZI76); 1-acylglycerol-3-phosphate O-acyltransferase 1; Lipin 2; Diacylglycerol O-acyltransferase 1 (Dgat1, Q9ERM3)

Metabolites:
Anteisopentadecanoyl-CoA; Coenzyme A; DG(10:0/12:0/0:0); Decanoyl-CoA; Dihydroxyacetone phosphate; Glycerol 3-phosphate; Hydrogen Ion; LPA(10:0/0:0); Lauroyl-CoA; NAD; NADH; PA(10:0/12:0); Phosphate; TG(10:0/12:0/a-15:0); Water